# Biotin metabolism - Alteromonas sp. D210916BOD_24
KEGG pathway altd00780
Organism: Alteromonas sp. D210916BOD_24 (Prokaryotes > Bacteria > other Gammaproteobacteria > Alteromonas)
Projected from a reference pathway through KEGG orthologs, so not all of it need apply to this organism.
Only part of this genome's gene assignments is listed here.
Class: Metabolism > Metabolism of cofactors and vitamins

[Biotin biosynthesis, pimeloyl-ACP/CoA => biotin (module M00123, complete in this genome)]
(1) Pimeloyl-[acyl-carrier protein] => 8-Amino-7-oxononanoate. Pimeloyl-[acyl-carrier protein] + L-Alanine <=> 8-Amino-7-oxononanoate + Acyl-carrier protein + CO2 (R10124, EC 2.3.1.47). Catalysed by 8-amino-7-oxononanoate synthase: bioF (D210916_20190).
(2) New starting compound: Pimeloyl-CoA => 8-Amino-7-oxononanoate. Pimeloyl-CoA + L-Alanine <=> 8-Amino-7-oxononanoate + CoA + CO2 (R03210, EC 2.3.1.47). Catalysed by 8-amino-7-oxononanoate synthase: bioF.
(3) 8-Amino-7-oxononanoate => 7,8-Diaminononanoate. S-Adenosyl-L-methionine + 8-Amino-7-oxononanoate <=> S-Adenosyl-4-methylthio-2-oxobutanoate + 7,8-Diaminononanoate (R03231, EC 2.6.1.62). Catalysed by adenosylmethionine---8-amino-7-oxononanoate aminotransferase: bioA (D210916_20210).
(4) 7,8-Diaminononanoate => Dethiobiotin. ATP + 7,8-Diaminononanoate + CO2 <=> ADP + Orthophosphate + Dethiobiotin (R03182, EC 6.3.3.3). Catalysed by dethiobiotin synthetase: bioD (D210916_20170).
(5) Dethiobiotin => Biotin. Dethiobiotin + Sulfur donor + 2 S-Adenosyl-L-methionine + 2 e- + 2 H+ <=> Biotin + 2 L-Methionine + 2 5'-Deoxyadenosine (R01078, EC 2.8.1.6). Catalysed by biotin synthase: bioB (D210916_20200).

[Further reactions]
Malonyl-[acyl-carrier protein] => Malonyl-[acp] methyl ester. S-Adenosyl-L-methionine + Malonyl-[acyl-carrier protein] <=> S-Adenosyl-L-homocysteine + Malonyl-[acp] methyl ester (R09543, EC 2.1.1.197). Catalysed by malonyl-CoA O-methyltransferase: bioC (D210916_20180).
Malonyl-[acp] methyl ester => 3-Ketoglutaryl-[acp] methyl ester. Malonyl-[acp] methyl ester + Malonyl-[acyl-carrier protein] <=> 3-Ketoglutaryl-[acp] methyl ester + CO2 + Acyl-carrier protein (R10115, EC 2.3.1.179, 2.3.1.41). Catalysed by 3-oxoacyl-[acyl-carrier-protein] synthase I: fabB (D210916_10400); 3-oxoacyl-[acyl-carrier-protein] synthase II: fabF (D210916_17130).
Glutaryl-[acp] methyl ester => 3-Ketopimeloyl-[acp] methyl ester. Glutaryl-[acp] methyl ester + Malonyl-[acyl-carrier protein] <=> 3-Ketopimeloyl-[acp] methyl ester + CO2 + Acyl-carrier protein (R10119, EC 2.3.1.179, 2.3.1.41). Catalysed by 3-oxoacyl-[acyl-carrier-protein] synthase I: fabB; 3-oxoacyl-[acyl-carrier-protein] synthase II: fabF.
Pimeloyl-[acyl-carrier protein] methyl ester => Pimeloyl-[acyl-carrier protein]. Pimeloyl-[acyl-carrier protein] methyl ester + H2O <=> Pimeloyl-[acyl-carrier protein] + Methanol (R09725, EC 3.1.1.85). Catalysed by pimeloyl-[acyl-carrier protein] methyl ester esterase: bioH (D210916_31680).
8-Amino-7-(carboxyamino)nonanoate => Dethiobiotin. 8-Amino-7-(carboxyamino)nonanoate + ATP <=> Dethiobiotin + ADP + Orthophosphate (R12934, EC 6.3.3.3). Catalysed by dethiobiotin synthetase: bioD.
Biotin => Biotinyl-5'-AMP. ATP + Biotin <=> Diphosphate + Biotinyl-5'-AMP (R01074, EC 6.3.4.15). Catalysed by BirA family transcriptional regulator, biotin operon repressor / biotin---[acetyl-CoA-carboxylase] ligase: birA (D210916_27180).
Biotinyl-5'-AMP => Holo-[carboxylase]. Biotinyl-5'-AMP + Apo-[carboxylase] <=> AMP + Holo-[carboxylase] (R05145, EC 6.3.4.15). Catalysed by BirA family transcriptional regulator, biotin operon repressor / biotin---[acetyl-CoA-carboxylase] ligase: birA.

[Modules complete in this genome]
Biotin biosynthesis, pimeloyl-ACP/CoA => biotin (M00123)
